A KEGG organism pathway
Organism: Mycobacterium sp. EPa45 (Prokaryotes > Bacteria > Actinomycetota > Mycobacterium)
Derived from the reference map by orthology, which does not show that the pathway is active here.

[Reactions]
- 1,2-Dichloroethane => 2-Chloroethanol. 1,2-Dichloroethane + H2O <=> 2-Chloroethanol + Hydrochloric acid (R05284, EC 3.8.1.5). Catalysed by haloalkane dehalogenase: AB431_27670, AB431_04420.
- Chloroacetaldehyde => Chloroacetic acid. Chloroacetaldehyde + NAD+ + H2O <=> Chloroacetic acid + NADH + H+ (R05286, EC 1.2.1.3). Catalysed by aldehyde dehydrogenase (NAD+): AB431_01340, AB431_25825, AB431_25960, AB431_23725, AB431_17305, AB431_24950, AB431_14095, AB431_09530, AB431_00640, AB431_16840, AB431_19150, AB431_21655, AB431_21915, AB431_01895, AB431_08160, AB431_14290.
- Chloroacetic acid => Glycolate. Chloroacetic acid + H2O <=> Glycolate + Hydrochloric acid (R05287, EC 3.8.1.2). Catalysed by 2-haloacid dehalogenase: AB431_01360.
- trans-1,3-Dichloropropene => trans-3-Chloro-2-propene-1-ol. trans-1,3-Dichloropropene + H2O <=> trans-3-Chloro-2-propene-1-ol + Hydrochloric acid (R05367, EC 3.8.1.5). Catalysed by haloalkane dehalogenase: AB431_27670, AB431_04420.
- trans-3-Chloro-2-propene-1-ol => trans-3-Chloroallyl aldehyde. trans-3-Chloro-2-propene-1-ol + NAD+ <=> trans-3-Chloroallyl aldehyde + NADH + H+ (R05233, EC 1.1.1.1). Catalysed by S-(hydroxymethyl)glutathione dehydrogenase / alcohol dehydrogenase: AB431_25995; alcohol dehydrogenase, propanol-preferring: AB431_16870, AB431_24745.
- trans-3-Chloroallyl aldehyde => trans-3-Chloroacrylic acid. trans-3-Chloroallyl aldehyde + H2O <=> trans-3-Chloroacrylic acid + 2 H+ (R05237, EC 1.2.1.3). Catalysed by aldehyde dehydrogenase (NAD+): AB431_01340, AB431_25825, AB431_25960, AB431_23725, AB431_17305, AB431_24950, AB431_14095, AB431_09530, AB431_00640, AB431_16840, AB431_19150, AB431_21655, AB431_21915, AB431_01895, AB431_08160, AB431_14290.
- cis-1,3-Dichloropropene => cis-3-Chloro-2-propene-1-ol. cis-1,3-Dichloropropene + H2O <=> cis-3-Chloro-2-propene-1-ol + Hydrochloric acid (R05368, EC 3.8.1.5). Catalysed by haloalkane dehalogenase: AB431_27670, AB431_04420.
- cis-3-Chloro-2-propene-1-ol => cis-3-Chloroallyl aldehyde. cis-3-Chloro-2-propene-1-ol + NAD+ <=> cis-3-Chloroallyl aldehyde + NADH + H+ (R05234, EC 1.1.1.1). Catalysed by S-(hydroxymethyl)glutathione dehydrogenase / alcohol dehydrogenase: AB431_25995; alcohol dehydrogenase, propanol-preferring: AB431_16870, AB431_24745.
- cis-3-Chloroallyl aldehyde => cis-3-Chloroacrylic acid. cis-3-Chloroallyl aldehyde + H2O <=> cis-3-Chloroacrylic acid + 2 H+ (R05238, EC 1.2.1.3). Catalysed by aldehyde dehydrogenase (NAD+): AB431_01340, AB431_25825, AB431_25960, AB431_23725, AB431_17305, AB431_24950, AB431_14095, AB431_09530, AB431_00640, AB431_16840, AB431_19150, AB431_21655, AB431_21915, AB431_01895, AB431_08160, AB431_14290.

[Compounds on the reference map, across all species]
CO2; Acetyl-CoA; Glyoxylate; Formate; Formaldehyde; Acetaldehyde; Glycolate; Oxalate; 3-Oxopropanoate; CO; Ethylene glycol; Acetylene; Dichloromethane; Ethylene; Ethylene oxide; trans-1,3-Dichloropropene; cis-1,3-Dichloropropene; trans-3-Chloro-2-propene-1-ol; cis-3-Chloro-2-propene-1-ol; trans-3-Chloroallyl aldehyde; trans-3-Chloroacrylic acid; cis-3-Chloroacrylic acid; 1,2-Dichloroethane; 2-Chloroethanol; Chloroacetaldehyde; Chloroacetic acid; Tetrachloroethene; Trichloroethene; trans-1,2-Dichloroethene; cis-1,2-Dichloroethene; Vinyl chloride; Trichloroethanol; TCE epoxide; Dichloroacetate; Trichloroacetate; Chloral; cis-3-Chloroallyl aldehyde; 1,1,1-Trichloroethane; 1,1-Dichloroethane; Chloroethane; Chloroethylene oxide; 2-Hydroxyethyl-CoM; 2-Chloro-2-hydroxyethyl-CoM

This pathway is Chloroalkane and chloroalkene degradation - Mycobacterium sp. EPa45.
KEGG pathway mye00625
Class: Metabolism > Xenobiotics biodegradation and metabolism

[Related pathways]
- Pyruvate metabolism; Glyoxylate and dicarboxylate metabolism; Methane metabolism
